lane122s000545_shovill (franciscozorrilla/soil_auxo): Aromatic Compounds Degradation, B Ketoadipate pathway
Organism: an organism or community that the file does not name
5 reactions and 2 genes.
The model file names no subsystems; reactions are grouped by the subsystem or pathway that their identifiers have in BiGG, VMH, KEGG or MetaCyc, so a group may be only a fragment of its pathway.

1. Catechol 1,2-dioxygenase;, EC 1.13.11.1
   Catechol + O2 => Cis,cis-Muconate + 2 H+  (cytosol)

2. Muconate cycloisomerase, EC 5.5.1.1
   Cis,cis-Muconate + H+ <=> Mucolactone  (cytosol)
   Genes: contig00003_431

3. Mucolactone isomerase, EC 5.3.3.4
   Mucolactone <=> 5-Oxo-4,5-dihydrofuran-2-acetate  (cytosol)

4. 3-oxoadipate enol-lactone hydrolase, EC 3.1.1.24
   5-Oxo-4,5-dihydrofuran-2-acetate + H2O => 3-Oxoadipate + H+  (cytosol)
   Genes: contig00005_238

5. 3-oxoadipate CoA-transferase, EC 2.8.3.6
   3-Oxoadipate + Succinyl-CoA => 3-Oxoadipyl-CoA + Succinate  (cytosol)